1108812.3 (emmamglass/ProbioticsAndWomensHealth): Taurine and hypotaurine metabolism
Organism: Mycobacterium longobardum
5 reactions and 4 genes.
The model file names no subsystems; reactions are grouped by the subsystem or pathway that their identifiers have in BiGG, VMH, KEGG or MetaCyc, so a group may be only a fragment of its pathway.
Gene identifiers with a prefix, such as mhib:MHIB_24690, appear to be sequence matches in KEGG and can belong to other species.

1. Acetyl-Coa:Phosphate Acetyltransferase (rxn34298_c), EC 2.3.1.8
   Acetyl-CoA + Phosphate ⇌ Acetylphosphate + CoA  (cytosol)
   Genes: mhib:MHIB_24690

2. Acetate Kinase (Ec:2.7.2.1) (rxn34299_c), EC 2.7.2.15
   ATP + Acetate ⇌ ADP + Acetylphosphate  (cytosol)
   Genes: mmin:MMIN_07610

3. 3-Sulfino-L-alanine carboxy-lyase (rxn01784_c), EC 4.1.1.15, 4.1.1.29
   H+ + 3-Sulfinoalanine → Hypotaurine + CO2  (cytosol)
   Genes: mter:4434518_03229

4. 3-Sulfo-L-Alanine Carboxy-Lyase (Taurine-Forming) (rxn01231_c), EC 4.1.1.-, 4.1.1.15, 4.1.1.29
   H+ + L-Cysteate → CO2 + Taurine  (cytosol)
   Genes: mter:4434518_03229

5. (5-L-Glutamyl)-Peptide:Taurine 5-Glutamyltransferase (rxn06025_c), EC 2.3.2.2
   (5-L-Glutamyl)-peptide + Taurine ⇌ 5-Glutamyl-taurine + Peptide  (cytosol)
   Genes: amd:AMED_0106

Genes: mhib:MHIB_24690, mter:4434518_03229, mmin:MMIN_07610, amd:AMED_0106